One subsystem of The Consensus Genome-Scale Metabolic Model of Yeast (hongzhonglu/digital_cell_course), a genome-scale metabolic model of Saccharomyces cerevisiae S288C: 5 reactions and 5 genes.

reaction | equation | compartment | EC | gene rule | PMID
mannose-1-phosphate guanylyltransferase | D-mannose 1-phosphate + GTP + H+ → diphosphate + GDP-alpha-D-mannose | cytoplasm | 2.7.7.13 | PSA1 [YDL055C] | -
phosphomannomutase | D-mannose 1-phosphate ⇌ D-mannose 6-phosphate | cytoplasm | 5.4.2.8 | SEC53 [YFL045C] | -
mannose-6-phosphate isomerase | D-mannose 6-phosphate ⇌ D-fructose 6-phosphate | cytoplasm | 5.3.1.8 | PMI40 [YER003C] | -
fructose-1-phosphate kinase | ATP + D-fructose 1-phosphate → ADP + D-fructose 1,6-bisphosphate + H+ | cytoplasm | - | - | -
D-glyceraldehyde kinase | ATP + D-glyceraldehyde → ADP + glyceraldehyde 3-phosphate + H+ | cytoplasm | 2.7.1.28 | DAK1 [YML070W] or DAK2 [YFL053W] | -

Subsystem: Fructose and mannose metabolism